One subsystem of A. shahii H1 (complicatedZ/CGP), a genome-scale metabolic model of an organism or community that the file does not name: 6 reactions and 6 genes.
The model file names no subsystems; reactions are grouped by the subsystem or pathway that their identifiers have in BiGG, VMH, KEGG or MetaCyc, so a group may be only a fragment of its pathway.

1. D-ribulose 5-phosphate formate-lyase (L-3,4-dihydroxybutan-2-one 4-phosphate-forming), EC 4.1.99.12
   D-Ribulose5-phosphate -> Formate + H+ + 3-4-dihydroxy-2-butanone4-phosphate  (cytosol)
   Genes: MIGLMCHO_01603

2. 5-amino-6-(D-ribitylamino)uracil butanedionetransferase, EC 2.5.1.78
   4--1-D-Ribitylamino-5-aminouracil + 3-4-dihydroxy-2-butanone4-phosphate -> 2 H2O + Phosphate + H+ + 6-7-Dimethyl-8--1-D-ribityllumazine  (cytosol)
   Genes: MIGLMCHO_00665

3. 6,7-Dimethyl-8-(1-D-ribityl)lumazine:6,7-dimethyl-8-(1-D-ribityl)lumazine 2,3-butanediyltransferase, EC 2.5.1.9
   H+ + 2 6-7-Dimethyl-8--1-D-ribityllumazine -> Riboflavin + 4--1-D-Ribitylamino-5-aminouracil  (cytosol)
   Genes: MIGLMCHO_01272

4. ATP:riboflavin 5'-phosphotransferase, EC 2.7.1.26
   ATP + Riboflavin -> ADP + FMN + H+  (cytosol)
   Genes: MIGLMCHO_01750 or MIGLMCHO_01213 or MIGLMCHO_01212

5. ATP:FMN adenylyltransferase, EC 2.7.7.2
   ATP + FMN -> PPi + FAD  (cytosol)
   Genes: MIGLMCHO_01750 or MIGLMCHO_01213 or MIGLMCHO_01212

6. GTP 7,8-8,9-dihydrolase (diphosphate-forming), EC 3.5.4.25
   3 H2O + GTP -> PPi + Formate + 3 H+ + 2,5-Diamino-6-(5'-phosphoribosylamino)-4-pyrimidineone  (cytosol)
   Genes: MIGLMCHO_01603

Subsystem: Riboflavin metabolism